Glycoprotein Metabolism in Saccharomyces cerevisiae S288C
Subsystem of iMM904SL (BioSystemsUM/MEWpy), a genome-scale metabolic model of Saccharomyces cerevisiae S288C. It holds 7 reactions and 16 genes.
The model file names no subsystems; reactions are grouped by the subsystem or pathway that their identifiers have in BiGG, VMH, KEGG or MetaCyc, so a group may be only a fragment of its pathway.

- Dolichol + CTP -> Dolichol phosphate + CDP + H in the cytoplasm. Dolichol kinase (EC 2.7.1.108), encoded by SEC59.
- Dolichol phosphate [cytoplasm] + GDP D mannose [cytoplasm] -> Dolichyl phosphate D mannose [endoplasmic Reticulum] + GDP [cytoplasm]. Dolichyl phosphate D mannosyltransferase (EC 2.4.1.83), encoded by DPM1.
- Dolichyl phosphate D mannose -> Dolichol phosphate + Mannan + H in the endoplasmic Reticulum. Dolichyl phosphate mannose  protein mannosyltransferase  endoplasmic reticular (EC 2.4.1.109), encoded by ((((PMT1 and PMT2) or PMT3) or PMT4) or PMT5) or PMT6.
- beta D Mannosyldiacetylchitobiosyldiphosphodolichol + GDP D mannose -> GDP + H + alpha D mannosyl beta D mannosyl diacylchitobiosyldiphosphodolichol in the Golgi. Glycolipid 1 3 alpha D mannosyltransferase  Golgi apparatus (EC 2.4.1.132), no gene assigned.
- GDP D mannose + alpha D mannosyl beta D mannosyl diacylchitobiosyldiphosphodolichol -> GDP + H + alpha D mannosyl 2 beta D mannosyl diacetylchitobiosyldiphosphodolichol in the Golgi. Glycolipid 1 6 alpha D mannosyltransferase  Golgi apparatus, no gene assigned.
- alpha D mannosyl 2 beta D mannosyl diacetylchitobiosyldiphosphodolichol + GDP D mannose -> GDP + H + alpha D mannosyl 3 beta D mannosyl diacetylchitodiphosphodolichol in the Golgi. Glycolipid 1 2 alpha D mannosyltransferase  Golgi apparatus (EC 2.4.1.131), encoded by ((((((KRE2 or KTR1) or KTR2) or KTR3) or KTR4) or KTR5) or KTR6) or YUR1.
- alpha D mannosyl 3 beta D mannosyl diacetylchitodiphosphodolichol + GDP D mannose -> GDP + H + alpha D Mannosyl 4 beta D mannosyl diacetylchitobiosyldiphosphodolichol in the Golgi. Glycolipid 1 2 alpha D mannosyltransferase  Golgi apparatus (EC 2.4.1.131), encoded by ((((((KRE2 or KTR1) or KTR2) or KTR3) or KTR4) or KTR5) or KTR6) or YUR1.